R_bromii_L263 (cumbof/muODE): NAD phosphorylation and dephosphorylation
Organism: an organism or community that the file does not name
11 reactions and 1 gene.

- ATP + NAD -> H+ + ADP + NADP in the cytosol. ATP:NAD+ 2'-phosphotransferase (EC 2.7.1.23), encoded by NZ_DS480318_1_241.
- H2O + Glycerone-phosphate -> Phosphate + Glycerone in the cytosol. Glycerone phosphate phosphohydrolase (alkaline optimum) (EC 3.1.3.1), no gene assigned.
- H2O + Thiamine phosphate -> Phosphate + Thiamin in the cytosol. thiamin monophosphate phosphohydrolase (EC 3.1.3.1), no gene assigned.
- H2O + 4-Nitrophenyl phosphate -> Phosphate + PNP in the cytosol. 4-Nitrophenyl phosphate phosphohydrolase (EC 3.1.3.1), no gene assigned.
- 3 H2O + 7,8-Dihydroneopterin 3'-triphosphate -> 3 Phosphate + 2 H+ + Dihydroneopterin in the cytosol. 2-Amino-4-hydroxy-6-(erythro-1,2,3-trihydroxypropyl) dihydropteridine triphosphate phosphohydrolase (alkaline optimum) (EC 3.1.3.1), no gene assigned.
- NAD + GTP -> H+ + NADP + GDP in the cytosol. NAD kinase (GTP) (EC 2.7.1.23), encoded by NZ_DS480318_1_241.
- NAD + dATP -> H+ + NADP + dADP in the cytosol. NAD kinase (dATP) (EC 2.7.1.23), encoded by NZ_DS480318_1_241.
- NAD + dGTP -> H+ + NADP + dGDP in the cytosol. NAD kinase (dGTP) (EC 2.7.1.23), encoded by NZ_DS480318_1_241.
- NAD + dCTP -> H+ + NADP + dCDP in the cytosol. NAD kinase (dCTP) (EC 2.7.1.23), encoded by NZ_DS480318_1_241.
- NAD + TTP -> H+ + NADP + dTDP in the cytosol. NAD kinase (dTTP) (EC 2.7.1.23), encoded by NZ_DS480318_1_241.
- H2O + ethylphosphate -> Phosphate + Ethanol in the cytosol. alkaline phosphatase (EC 3.1.3.1), no gene assigned.